One subsystem of Path2Models BMID000000140265, a genome-scale metabolic model of Leuconostoc gasicomitatum (strain DSM 15947 / CECT 5767 / JCM 12535 / LMG 18811 / TB1-10): 41 reactions and 56 genes.
The model assigns no subsystems; reactions are grouped by the KEGG pathway of their KEGG reaction, so a group may be only a fragment of its pathway. Arrows are two-way because the pipeline did not curate directions.

reaction | equation | compartment | EC | gene rule | PMID
D-fructose-1,6-bisphosphate D-glyceraldehyde-3-phosphate-lyase (glycerone-phosphate-forming) | D-fructofuranose 1,6-bisphosphate(4-) ⇌ D-glyceraldehyde 3-phosphate + glycerone phosphate | intracellular | 4.1.2.13 | fba [LEGAS_0269] or MetaCyc_GHH1_1258_MONOMER | -
D-glyceraldehyde-3-phosphate:NAD+ oxidoreductase (phosphorylating) | H(+) + NADH(2-) + 3-phosphonato-D-glyceroyl phosphate(4-) ⇌ D-glyceraldehyde 3-phosphate + NAD(+) + phosphate | intracellular | 1.2.1.12, 1.2.1.13, 1.2.1.59 | gap [LEGAS_1521] or MetaCyc_GHH1_1296_MONOMER | -
D-glyceraldehyde-3-phosphate aldose-ketose-isomerase | glycerone phosphate ⇌ D-glyceraldehyde 3-phosphate | intracellular | 5.3.1.1 | LEGAS_RS02315 [LEGAS_0460] or tpiA [LEGAS_1679] or MetaCyc_GHH1_1915_MONOMER or MetaCyc_GHH1_1916_MONOMER | -
D-glyceraldehyde-3-phosphate:NADP+ oxidoreductase (phosphorylating) | H(+) + 3-phosphonato-D-glyceroyl phosphate(4-) + NADPH ⇌ NADP(+) + D-glyceraldehyde 3-phosphate + phosphate | intracellular | 1.2.1.13, 1.2.1.59 | gap [LEGAS_1521] or MetaCyc_GHH1_1296_MONOMER | -
D-glyceraldehyde 3-phosphate:NADP+ oxidoreductase | H2O + NADP(+) + D-glyceraldehyde 3-phosphate ⇌ 2 H(+) + 3-phospho-D-glycerate + NADPH | intracellular | 1.2.1.9 | MetaCyc_GHH1_1296_MONOMER | -
2-Phospho-D-glycerate 2,3-phosphomutase | 3-phospho-D-glycerate ⇌ 2-phospho-D-glycerate | intracellular | 5.4.2.1, 5.4.2.4 | LEGAS_RS00695 [LEGAS_0144] or LEGAS_RS05835 [LEGAS_1177] or LEGAS_RS06540 [LEGAS_1319] or LEGAS_RS07615 [LEGAS_1535] or gpmA [LEGAS_1685] or LEGAS_RS08455 [LEGAS_1692] or MetaCyc_GHH1_1338_MONOMER or MetaCyc_GHH1_1339_MONOMER or MetaCyc_GHH1_1340_MONOMER or MetaCyc_GHH1_1341_MONOMER or MetaCyc_GHH1_1342_MONOMER or MetaCyc_GHH1_1343_MONOMER | -
2-phospho-D-glycerate hydro-lyase (phosphoenolpyruvate-forming) | H2O + phosphoenolpyruvate ⇌ 2-phospho-D-glycerate | intracellular | 4.2.1.11 | eno [LEGAS_1673] or MetaCyc_GHH1_1231_MONOMER | -
ATP:3-phospho-D-glycerate 1-phosphotransferase | 3-phosphonato-D-glyceroyl phosphate(4-) + ADP ⇌ 3-phospho-D-glycerate + ATP | intracellular | 2.7.2.3 | LEGAS_RS08820 [LEGAS_1746] or MetaCyc_GHH1_1615_MONOMER | -
Acetaldehyde:NADP+ oxidoreductase | H2O + NADP(+) + acetaldehyde ⇌ 2 H(+) + acetate + NADPH | intracellular | 1.2.1.3, 1.2.1.4, 1.2.1.5 | LEGAS_RS04760 [LEGAS_0957] | -
Acetaldehyde:NAD+ oxidoreductase | H2O + acetaldehyde + NAD(+) ⇌ 2 H(+) + NADH(2-) + acetate | intracellular | 1.17.1.4, 1.2.1.18, 1.2.1.19, 1.2.1.21, 1.2.1.22, 1.2.1.24, 1.2.1.28, 1.2.1.3, 1.2.1.31, 1.2.1.32, 1.2.1.36, 1.2.1.39, 1.2.1.41, 1.2.1.46, 1.2.1.47, 1.2.1.48, 1.2.1.5, 1.2.1.69, 1.2.1.8, 1.5.1.12 | LEGAS_RS04760 [LEGAS_0957] or MetaCyc_GHH1_539_MONOMER | -
Acetate:CoA ligase (AMP-forming) | diphosphate(3-) + AMP + acetyl-CoA(4-) ⇌ CoA + acetate + ATP | intracellular | 6.2.1.1 | MetaCyc_GHH1_1469_MONOMER | -
ethanol:NAD+ oxidoreductase | H(+) + NADH(2-) + acetaldehyde ⇌ ethanol + NAD(+) | intracellular | 1.1.1.1, 1.1.1.6, 1.1.1.71, 1.1.1.78 | adhE [LEGAS_0220] or adhP [LEGAS_0286] or MetaCyc_GHH1_498_MONOMER or MetaCyc_GHH1_1038_MONOMER | -
Ethanol:NADP+ oxidoreductase | H(+) + NADPH + acetaldehyde ⇌ ethanol + NADP(+) | intracellular | 1.1.1.1, 1.1.1.184, 1.1.1.191, 1.1.1.2, 1.1.1.21, 1.1.1.215, 1.1.1.263, 1.1.1.265, 1.1.1.283, 1.1.1.71, 1.1.1.72, 1.1.1.79, 1.1.1.91 | adhE [LEGAS_0220] or adhP [LEGAS_0286] | -
ethanol:cytochrome c oxidoreductase | 2 H(+) + 2 ferrocytochrome c + acetaldehyde ⇌ 2 ferricytochrome c + ethanol | intracellular | 1.1.2.8 | adhE [LEGAS_0220] or adhP [LEGAS_0286] | -
ethanol:cytochrome c oxidoreductase | 2 H(+) + 2 a reduced cytochrome cL + acetaldehyde ⇌ ethanol + 2 Cytochrome cL | intracellular | 1.1.2.7 | adhE [LEGAS_0220] or adhP [LEGAS_0286] | -
(S)-Lactate:NAD+ oxidoreductase | H(+) + NADH(2-) + pyruvate ⇌ (S)-lactate + NAD(+) | intracellular | 1.1.1.27 | LEGAS_RS09165 [LEGAS_1815] or MetaCyc_GHH1_955_MONOMER | -
enzyme N6-(dihydrolipoyl)lysine:NAD+ oxidoreductase | H(+) + NADH(2-) + Enzyme N6-(lipoyl)lysine ⇌ dihydrolipoylprotein + NAD(+) | intracellular | 1.8.1.4 | lpdA [LEGAS_1378] or LEGAS_RS06840 [LEGAS_1379] or LEGAS_RS06845 [LEGAS_1380] or LEGAS_RS06850 [LEGAS_1381] | -
acetyl-CoA:enzyme N6-(dihydrolipoyl)lysine S-acetyltransferase | dihydrolipoylprotein + acetyl-CoA(4-) ⇌ CoA + [Dihydrolipoyllysine-residue acetyltransferase] S-acetyldihydrolipoyllysine | intracellular | 2.3.1.12 | LEGAS_RS06840 [LEGAS_1379] or lpdA [LEGAS_1378] or LEGAS_RS06845 [LEGAS_1380] or LEGAS_RS06850 [LEGAS_1381] | -
R03270 | H(+) + [Dihydrolipoyllysine-residue acetyltransferase] S-acetyldihydrolipoyllysine + Thiamine diphosphate ⇌ 2-Hydroxyethyl-ThPP + Enzyme N6-(lipoyl)lysine | intracellular | 1.2.4.1 | LEGAS_RS06845 [LEGAS_1380] or LEGAS_RS06850 [LEGAS_1381] or lpdA [LEGAS_1378] or LEGAS_RS06840 [LEGAS_1379] | -
pyruvate:thiamin diphosphate acetaldehydetransferase (decarboxylating) | H(+) + H(+) + pyruvate + Thiamine diphosphate ⇌ CO(2) + 2-Hydroxyethyl-ThPP | intracellular | 1.2.4.1, 2.2.1.6, 4.1.1.1 | LEGAS_RS06845 [LEGAS_1380] or LEGAS_RS06850 [LEGAS_1381] or alsS [LEGAS_0526] or lpdA [LEGAS_1378] or LEGAS_RS06840 [LEGAS_1379] or MetaCyc_GHH1_1594_MONOMER or MetaCyc_GHH1_1595_MONOMER | -
pyruvate:ferredoxin 2-oxidoreductase (CoA-acetylating) | H(+) + CO(2) + reduced ferredoxin + acetyl-CoA(4-) ⇌ CoA + oxidized ferredoxin + pyruvate | intracellular | 1.2.7.-, 1.2.7.1 | lpdA [LEGAS_1378] or LEGAS_RS06840 [LEGAS_1379] or LEGAS_RS06845 [LEGAS_1380] or LEGAS_RS06850 [LEGAS_1381] | -
ATP:pyruvate 2-O-phosphotransferase | pyruvate + ATP ⇌ H(+) + ADP + phosphoenolpyruvate | intracellular | 2.7.1.40 | pyk [LEGAS_1102] or ndk [LEGAS_0602] or MetaCyc_GHH1_1698_MONOMER | -
ATP:oxaloacetate carboxy-lyase (transphosphorylating;phosphoenolpyruvate-forming) | CO(2) + ADP + phosphoenolpyruvate ⇌ ATP + oxaloacetate | intracellular | 4.1.1.49 | ppcA [LEGAS_0492] or MetaCyc_GHH1_1649_MONOMER | -
GTP:oxaloacetate carboxy-lyase (adding GTP;phosphoenolpyruvate-forming) | H(+) + oxaloacetate + GTP ⇌ CO(2) + GDP(2-) + phosphoenolpyruvate | intracellular | 4.1.1.32 | ppcA [LEGAS_0492] or MetaCyc_GHH1_1649_MONOMER | -
ITP:oxaloacetate carboxy-lyase (adding ITP; phosphoenolpyruvate-forming) | H(+) + CO(2) + phosphoenolpyruvate + IDP ⇌ ITP(3-) + oxaloacetate | intracellular | 4.1.1.32, 4.1.1.49 | ppcA [LEGAS_0492] | -
Arbutin 6-phosphate glucohydrolase | H2O + arbutin 6-phosphate ⇌ hydroquinone + beta-D-glucose 6-phosphate(2-) | intracellular | 3.2.1.86 | LEGAS_RS00755 [LEGAS_0156] or LEGAS_RS03105 [LEGAS_0616] or LEGAS_RS09395 [LEGAS_1865] | -
D-glucose-6-phosphate aldose-ketose-isomerase | beta-D-fructofuranose 6-phosphate(2-) ⇌ beta-D-glucose 6-phosphate(2-) | intracellular | 5.3.1.9 | LEGAS_RS08060 [LEGAS_1623] or MetaCyc_GHH1_1614_MONOMER | -
ATP:beta-D-glucose 6-phosphotransferase | H(+) + beta-D-glucose 6-phosphate(2-) + ADP ⇌ beta-D-glucose + ATP | intracellular | 2.7.1.1, 2.7.1.2 | LEGAS_RS03770 [LEGAS_0754] or MetaCyc_GHH1_1302_MONOMER | -
D-glucose 1-epimerase | beta-D-glucose ⇌ alpha-D-glucose | intracellular | 5.1.3.3 | LEGAS_RS02825 [LEGAS_0560] | -
ATP:alpha-D-glucose 6-phosphotransferase | H(+) + alpha-D-glucose 6-phosphate(2-) + ADP ⇌ ATP + alpha-D-glucose | intracellular | 2.7.1.1, 2.7.1.2 | LEGAS_RS03770 [LEGAS_0754] | -
alpha-D-Glucose 6-phosphate phosphohydrolase | H2O + alpha-D-glucose 6-phosphate(2-) ⇌ phosphate + alpha-D-glucose | intracellular | 3.1.3.9 | LEGAS_RS03770 [LEGAS_0754] | -
Polyphosphate:D-glucose 6-phosphotransferase | an oligophosphate + alpha-D-glucose ⇌ an oligophosphate + alpha-D-glucose 6-phosphate(2-) | intracellular | 2.7.1.63 | LEGAS_RS03770 [LEGAS_0754] | -
Polyphosphate:D-glucose 6-phosphotransferase | beta-D-glucose + an oligophosphate ⇌ an oligophosphate + beta-D-glucose 6-phosphate(2-) | intracellular | 2.7.1.63 | LEGAS_RS03770 [LEGAS_0754] | -
alpha-D-Glucose 6-phosphate ketol-isomerase | alpha-D-glucose 6-phosphate(2-) ⇌ beta-D-glucose 6-phosphate(2-) | intracellular | 5.1.3.15, 5.3.1.9 | LEGAS_RS08060 [LEGAS_1623] | -
Salicin 6-phosphate glucohydrolase | H2O + salicin-6-phosphate ⇌ salicyl alcohol + beta-D-glucose 6-phosphate(2-) | intracellular | 3.2.1.86 | LEGAS_RS00755 [LEGAS_0156] or LEGAS_RS03105 [LEGAS_0616] or LEGAS_RS09395 [LEGAS_1865] | -
ADP:D-glucose 6-phosphotransferase | H(+) + AMP + beta-D-glucose 6-phosphate(2-) ⇌ beta-D-glucose + ADP | intracellular | 2.7.1.147 | LEGAS_RS03770 [LEGAS_0754] | -
alpha-D-Glucose 6-phosphate ketol-isomerase | beta-D-fructofuranose 6-phosphate(2-) ⇌ alpha-D-glucose 6-phosphate(2-) | intracellular | 5.3.1.9 | LEGAS_RS08060 [LEGAS_1623] or MetaCyc_GHH1_1614_MONOMER | -
alpha-D-Glucose 1-phosphate 1,6-phosphomutase | alpha-D-glucose 6-phosphate(2-) ⇌ alpha-D-glucose 1-phosphate(2-) | intracellular | 5.4.2.10, 5.4.2.2, 5.4.2.5, 5.4.2.6, 5.4.2.8 | LEGAS_RS03350 [LEGAS_0668] or MetaCyc_GHH1_1618_MONOMER | -
ADP:D-glucose 6-phosphotransferase | H(+) + AMP + alpha-D-glucose 6-phosphate(2-) ⇌ ADP + alpha-D-glucose | intracellular | 2.7.1.147 | LEGAS_RS03770 [LEGAS_0754] | -
D-Fructose-1,6-bisphosphate 1-phosphohydrolase | H2O + D-fructofuranose 1,6-bisphosphate(4-) ⇌ beta-D-fructofuranose 6-phosphate(2-) + phosphate | intracellular | 3.1.3.11 | - | -
ATP:D-fructose-6-phosphate 1-phosphotransferase | H(+) + D-fructofuranose 1,6-bisphosphate(4-) + ADP ⇌ ATP + beta-D-fructofuranose 6-phosphate(2-) | intracellular | 2.7.1.11 | MetaCyc_GHH1_1273_MONOMER | -

Genes: fba, MetaCyc_GHH1_1258_MONOMER, LEGAS_RS04760, MetaCyc_GHH1_539_MONOMER, adhE, adhP, MetaCyc_GHH1_498_MONOMER, MetaCyc_GHH1_1038_MONOMER, LEGAS_RS06845, LEGAS_RS06850, alsS, lpdA, LEGAS_RS06840, MetaCyc_GHH1_1594_MONOMER, MetaCyc_GHH1_1595_MONOMER, LEGAS_RS09165, MetaCyc_GHH1_955_MONOMER, pyk, ndk, MetaCyc_GHH1_1698_MONOMER, eno, MetaCyc_GHH1_1231_MONOMER, LEGAS_RS00695, LEGAS_RS05835, LEGAS_RS06540, LEGAS_RS07615, gpmA, LEGAS_RS08455, MetaCyc_GHH1_1338_MONOMER, MetaCyc_GHH1_1339_MONOMER, MetaCyc_GHH1_1340_MONOMER, MetaCyc_GHH1_1341_MONOMER, MetaCyc_GHH1_1342_MONOMER, MetaCyc_GHH1_1343_MONOMER, gap, MetaCyc_GHH1_1296_MONOMER, LEGAS_RS02315, tpiA, MetaCyc_GHH1_1915_MONOMER, MetaCyc_GHH1_1916_MONOMER, LEGAS_RS08060, MetaCyc_GHH1_1614_MONOMER, LEGAS_RS03350, MetaCyc_GHH1_1618_MONOMER, LEGAS_RS03770, MetaCyc_GHH1_1302_MONOMER, LEGAS_RS02825, LEGAS_RS08820, MetaCyc_GHH1_1615_MONOMER, LEGAS_RS00755, LEGAS_RS03105, LEGAS_RS09395, ppcA, MetaCyc_GHH1_1649_MONOMER, MetaCyc_GHH1_1273_MONOMER, MetaCyc_GHH1_1469_MONOMER

Subsystem: Glycolysis / Gluconeogenesis